# Integrated stress response (ISR) signaling pathway - Salmonella enterica subsp. enterica serovar Paratyphi A ATCC9150
KEGG pathway spt04156
Organism: Salmonella enterica subsp. enterica serovar Paratyphi A ATCC9150 (Prokaryotes > Bacteria > Enterobacteria > Salmonella)
Genes are placed on KEGG's reference pathway by orthology. The organism may not use every step.
Class: Cellular Processes > Cell growth and death

[Genes]
* htpG (SPA2235): heat shock protein HtpG [K04079]
* metU (SPA2062): tRNA-Met [K14230]
* metU (SPA2066): tRNA-Met [K14230]
* metZ (SPA2854): tRNA-Met [K14230]
* metZ (SPA2855): tRNA-Met [K14230]
* ileX (SPA3081): tRNA-Met [K14230]
* SPA3157: tRNA-Met [K14230]
* dnaK (SPA0012): DnaK protein (heat shock protein 70) [K04043]
* groEL (SPA4147): GroEL protein [K04077; EC 5.6.1.7]
